One subsystem of Path2Models BMID000000142814, a genome-scale metabolic model of Escherichia coli APEC O78: 20 reactions and 10 genes.
The model assigns no subsystems; reactions are grouped by the KEGG pathway of their KEGG reaction, so a group may be only a fragment of its pathway. Arrows are two-way because the pipeline did not curate directions.

1. butanoyl-CoA:acetyl-CoA C-butanoyltransferase, EC 2.3.1.155, 2.3.1.16, 2.3.1.9
   CoA + 3-oxohexanoyl-CoA <=> acetyl-CoA(4-) + butanoyl-CoA  (intracellular)
   Genes: APECO78_14955 or APECO78_17830
   KEGG R01177

2. (S)-hydroxyhexanoyl-CoA:NAD+ oxidoreductase, EC 1.1.1.211, 1.1.1.35
   H(+) + NADH(2-) + 3-oxohexanoyl-CoA <=> (S)-3-hydroxyhexanoyl-CoA + NAD(+)  (intracellular)
   Genes: APECO78_15520 or APECO78_23050
   KEGG R04748

3. (S)-Hydroxyhexanoyl-CoA hydro-lyase, EC 4.2.1.-, 4.2.1.17, 4.2.1.74
   H2O + trans-hex-2-enoyl-CoA <=> (S)-3-hydroxyhexanoyl-CoA  (intracellular)
   Genes: APECO78_10700 or APECO78_15520 or APECO78_23050
   KEGG R04749

4. (S)-hydroxyoctanoyl-CoA:NAD+ oxidoreductase, EC 1.1.1.211, 1.1.1.35
   H(+) + NADH(2-) + 3-oxooctanoyl-CoA <=> (S)-3-hydroxyoctanoyl-CoA + NAD(+)  (intracellular)
   Genes: APECO78_15520 or APECO78_23050
   KEGG R04745

5. (S)-Hydroxyoctanoyl-CoA hydro-lyase, EC 4.2.1.17, 4.2.1.74
   H2O + trans-oct-2-enoyl-CoA <=> (S)-3-hydroxyoctanoyl-CoA  (intracellular)
   Genes: APECO78_10700 or APECO78_15520 or APECO78_23050
   KEGG R04746

6. (S)-hydroxydecanoyl-CoA:NAD+ oxidoreductase, EC 1.1.1.211, 1.1.1.35
   H(+) + NADH(2-) + 3-oxodecanoyl-CoA <=> (S)-3-hydroxydecanoyl-CoA + NAD(+)  (intracellular)
   Genes: APECO78_15520 or APECO78_23050
   KEGG R04743

7. (S)-Hydroxydecanoyl-CoA hydro-lyase, EC 4.2.1.17, 4.2.1.74
   H2O + trans-dec-2-enoyl-CoA <=> (S)-3-hydroxydecanoyl-CoA  (intracellular)
   Genes: APECO78_10700 or APECO78_15520 or APECO78_23050
   KEGG R04744

8. (S)-3-hydroxydodecanoyl-CoA:NAD+ oxidoreductase, EC 1.1.1.211, 1.1.1.35
   H(+) + NADH(2-) + 3-oxolauroyl-CoA <=> (S)-3-hydroxylauroyl-CoA + NAD(+)  (intracellular)
   Genes: APECO78_15520 or APECO78_23050
   KEGG R04741

9. (S)-3-Hydroxydodecanoyl-CoA hydro-lyase, EC 4.2.1.17, 4.2.1.74
   H2O + trans-dodec-2-enoyl-CoA(4-) <=> (S)-3-hydroxylauroyl-CoA  (intracellular)
   Genes: APECO78_10700 or APECO78_15520 or APECO78_23050
   KEGG R04170

10. (S)-3-Hydroxytetradecanoyl-CoA:NAD+ oxidoreductase, EC 1.1.1.211, 1.1.1.35
   H(+) + NADH(2-) + 3-oxotetradecanoyl-CoA <=> (S)-3-hydroxytetradecanoyl-CoA + NAD(+)  (intracellular)
   Genes: APECO78_15520 or APECO78_23050
   KEGG R04739

11. (S)-3-Hydroxytetradecanoyl-CoA hydro-lyase, EC 4.2.1.17, 4.2.1.74
   H2O + trans-tetradec-2-enoyl-CoA <=> (S)-3-hydroxytetradecanoyl-CoA  (intracellular)
   Genes: APECO78_10700 or APECO78_15520 or APECO78_23050
   KEGG R04740

12. (S)-3-Hydroxyhexadecanoyl-CoA:NAD+ oxidoreductase, EC 1.1.1.211, 1.1.1.35
   H(+) + NADH(2-) + 3-oxopalmitoyl-CoA(4-) <=> NAD(+) + (S)-3-hydroxypalmitoyl-CoA  (intracellular)
   Genes: APECO78_15520 or APECO78_23050
   KEGG R04737

13. (S)-3-Hydroxyhexadecanoyl-CoA hydro-lyase, EC 4.2.1.17, 4.2.1.74
   H2O + (E)-hexadec-2-enoyl-CoA <=> (S)-3-hydroxypalmitoyl-CoA  (intracellular)
   Genes: APECO78_10700 or APECO78_15520 or APECO78_23050
   KEGG R04738

14. hexadecanoyl-CoA:NADP+ trans-2-oxidoreductase, EC 1.3.1.38, 1.3.1.8
   H(+) + (E)-hexadec-2-enoyl-CoA + NADPH <=> NADP(+) + palmitoyl-CoA  (intracellular)
   Genes: APECO78_04545
   KEGG R01278

15. trans-Tetradec-2-enoyl-CoA reductase, EC 1.3.1.38, 1.3.1.8
   H(+) + NADPH + trans-tetradec-2-enoyl-CoA <=> myristoyl-CoA(4-) + NADP(+)  (intracellular)
   Genes: APECO78_04545
   KEGG R03989

16. trans-Dodec-2-enoyl-CoA reductase, EC 1.3.1.38, 1.3.1.8
   H(+) + NADPH + trans-dodec-2-enoyl-CoA(4-) <=> lauroyl-CoA(4-) + NADP(+)  (intracellular)
   Genes: APECO78_04545
   KEGG R03856

17. trans-Dec-2-enoyl-CoA reductase, EC 1.3.1.38, 1.3.1.8
   H(+) + trans-dec-2-enoyl-CoA + NADPH <=> decanoyl-CoA + NADP(+)  (intracellular)
   Genes: APECO78_04545
   KEGG R04753

18. trans-Oct-2-enoyl-CoA reductase, EC 1.3.1.38, 1.3.1.8
   H(+) + NADPH + trans-oct-2-enoyl-CoA <=> octanoyl-CoA(4-) + NADP(+)  (intracellular)
   Genes: APECO78_04545
   KEGG R03776

19. trans-Hex-2-enoyl-CoA reductase, EC 1.3.1.38, 1.3.1.8
   H(+) + NADPH + trans-hex-2-enoyl-CoA <=> NADP(+) + hexanoyl-CoA  (intracellular)
   Genes: APECO78_04545
   KEGG R06985

20. Palmitoyl-CoA hydrolase, EC 3.1.2.2, 3.1.2.22
   H2O + palmitoyl-CoA <=> H(+) + palmitate + CoA  (intracellular)
   Genes: APECO78_10130 or APECO78_05785 or APECO78_05990 or APECO78_12825
   KEGG R01274

Subsystem: Fatty acid elongation